Arginine and proline metabolism in an organism or community that the file does not name
Subsystem of SRR9220080.asm1 (Gibbons-Lab/2021_microbiome_course_data), a genome-scale metabolic model of an organism or community that the file does not name. It holds 30 reactions and 20 genes.
The model file names no subsystems; reactions are grouped by the subsystem or pathway that their identifiers have in BiGG, VMH, KEGG or MetaCyc, so a group may be only a fragment of its pathway.

reaction | equation | compartment | EC | gene rule | PMID
ABTA: 4-aminobutyrate transaminase | 4-Aminobutanoate + 2-Oxoglutarate → L-Glutamate + Succinic semialdehyde | cytosol | 2.6.1.19 | k141_16_515 | -
ACGS: N-acetylglutamate synthase | Acetyl-CoA + L-Glutamate → N-Acetyl-L-glutamate + CoA + H+ | cytosol | 2.3.1.1 | k141_16_516 or k141_16_517 | -
ACGK: Acetylglutamate kinase | N-Acetyl-L-glutamate + ATP → N-Acetyl-L-glutamyl 5-phosphate + ADP | cytosol | 2.7.2.8 | k141_16_516 | -
AGPR: N-acetyl-g-glutamyl-phosphate reductase | N-Acetyl-L-glutamate 5-semialdehyde + NADP+ + Phosphate ⇌ N-Acetyl-L-glutamyl 5-phosphate + H+ + NADPH | cytosol | 1.2.1.38 | k141_16_518 | -
ACOTA: Acetylornithine transaminase | N2-Acetyl-L-ornithine + 2-Oxoglutarate ⇌ N-Acetyl-L-glutamate 5-semialdehyde + L-Glutamate | cytosol | 2.6.1.11 | k141_16_515 | -
GLU5K: Glutamate 5-kinase | ATP + L-Glutamate → ADP + L-Glutamate 5-phosphate | cytosol | 2.7.2.11 | k141_16_478 or k141_80_203 | -
G5SD: Glutamate-5-semialdehyde dehydrogenase | L-Glutamate 5-phosphate + H+ + NADPH → L-Glutamate 5-semialdehyde + NADP+ + Phosphate | cytosol | 1.2.1.41 | k141_16_478 | -
G5SADs: L-glutamate 5-semialdehyde dehydratase (spontaneous) | L-Glutamate 5-semialdehyde → 1-Pyrroline-5-carboxylate + H2O + H+ | cytosol | - | none (spontaneous) | -
P5CR: Pyrroline-5-carboxylate reductase | 1-Pyrroline-5-carboxylate + 2 H+ + NADPH → NADP+ + L-Proline | cytosol | 1.5.1.2 | k141_16_165 | -
P5CRx: Pyrroline-5-carboxylate reductase(nadh) | 1-Pyrroline-5-carboxylate + 2 H+ + NADH → NAD+ + L-Proline | cytosol | 1.5.1.2, 1.5.99.8 | k141_16_165 | -
ORNTA: Ornithine transaminase | 2-Oxoglutarate + Ornithine ⇌ L-Glutamate 5-semialdehyde + L-Glutamate | cytosol | 2.6.1.13 | k141_16_515 | -
G5SD2: Glutamate 5 semialdehyde dehydrogenase | L-Glutamate 5-phosphate + H+ + NADH → L-Glutamate 5-semialdehyde + NAD+ + Phosphate | cytosol | 1.2.1.41 | k141_16_478 | -
SSALx: Succinate-semialdehyde dehydrogenase (NAD) | H2O + NAD+ + Succinic semialdehyde → 2 H+ + NADH + Succinate | cytosol | 1.2.1.16, 1.2.1.24 | k141_80_123 | -
SSALy: Succinate-semialdehyde dehydrogenase (NADP) | H2O + NADP+ + Succinic semialdehyde → 2 H+ + NADPH + Succinate | cytosol | 1.2.1.16, 1.2.1.79 | k141_80_123 | -
ACODA: Acetylornithine deacetylase | N2-Acetyl-L-ornithine + H2O → Acetate + Ornithine | cytosol | 3.5.1.14, 3.5.1.16 | k141_16_517 or k141_73_20 | -
OCBT: Ornithine carbamoyltransferase | Carbamoyl phosphate + Ornithine ⇌ L-Citrulline + H+ + Phosphate | cytosol | 2.1.3.3 | k141_16_514 | -
ARGSS: Argininosuccinate synthase | L-Aspartate + ATP + L-Citrulline → AMP + N(omega)-(L-Arginino)succinate + H+ + Diphosphate | cytosol | 6.3.4.5 | k141_16_511 or k141_16_512 | -
ARGSL: Argininosuccinate lyase | N(omega)-(L-Arginino)succinate ⇌ L-Arginine + Fumarate | cytosol | 4.3.2.1 | k141_16_100 or k141_16_511 | -
ARUH: L Arginine pyruvate transaminase | L-Arginine + Pyruvate ⇌ 2-Oxoarginine + L-Alanine | cytosol | 2.6.1.84 | k141_55_13 | -
ADMDC: Adenosylmethionine decarboxylase | S-Adenosyl-L-methionine + H+ → S-Adenosylmethioninamine + CO2 | cytosol | 4.1.1.50 | - | -
SPMS: Spermidine synthase | S-Adenosylmethioninamine + Putrescine → 5-Methylthioadenosine + H+ + Spermidine | cytosol | 2.5.1.16 | - | -
MTAN: Methylthioadenosine nucleosidase | 5-Methylthioadenosine + H2O → 5-Methylthio-D-ribose + Adenine | cytosol | 3.2.2.16, 3.2.2.9 | k141_80_173 | -
MTRK: 5-methylthioribose kinase | 5-Methylthio-D-ribose + ATP → 5-Methylthio-5-deoxy-D-ribose 1-phosphate + ADP + H+ | cytosol | 2.7.1.100 | - | -
MTRI: 5-methylthioribose-1-phosphate isomerase | 5-Methylthio-5-deoxy-D-ribose 1-phosphate ⇌ 5-Methylthio-5-deoxy-D-ribulose 1-phosphate | cytosol | 5.3.1.23 | - | -
MDRPD: 5-Methylthio-5-deoxy-D-ribulose 1-phosphate dehydratase | 5-Methylthio-5-deoxy-D-ribulose 1-phosphate → 2,3-diketo-5-methylthio-1-phosphopentane + H2O | cytosol | 4.2.1.109 | - | -
CBPS: Carbamoyl-phosphate synthase (glutamine-hydrolysing) | 2 ATP + L-Glutamine + H2O + Bicarbonate → 2 ADP + Carbamoyl phosphate + L-Glutamate + 2 H+ + Phosphate | cytosol | 6.3.5.5 | k141_16_331 or k141_16_79 or k141_16_80 or (k141_16_79 and k141_16_80) or (k141_16_80 and k141_80_234) | -
EHGLAT: L erythro 4 Hydroxyglutamate2 oxoglutarate aminotransferase | 2-Oxoglutarate + L erythro 4 Hydroxyglutamate → 4 Hydroxy 2 oxoglutarate + L-Glutamate | cytosol | 2.6.1.23 | k141_80_202 | -
HPROb: L hydroxyproline reductase  NADP | L 1 Pyrroline 3 hydroxy 5 carboxylate + 2 H+ + NADPH ⇌ Trans 4 Hydroxy L proline + NADP+ | cytosol | 1.5.1.12, 1.5.1.2 | k141_16_165 | -
HPROx: Trans-4-Hydroxy-L-proline:NAD+ 5-oxidoreductase Arginine and proline metabolism EC:1.5.1.2 | Trans 4 Hydroxy L proline + NAD+ ⇌ L 1 Pyrroline 3 hydroxy 5 carboxylate + 2 H+ + NADH | cytosol | 1.5.1.12, 1.5.1.2 | k141_16_165 | -
PHCD: L-1-pyrroline-3-hydroxy-5-carboxylate dehydrogenase | L 1 Pyrroline 3 hydroxy 5 carboxylate + 2 H2O + NAD+ → L erythro 4 Hydroxyglutamate + H+ + NADH | cytosol | 1.2.1.88, 1.5.1.12 | - | -

Genes: k141_16_515, k141_16_516, k141_16_517, k141_73_20, k141_16_518, k141_16_100, k141_16_511, k141_16_512, k141_55_13, k141_16_331, k141_16_79, k141_16_80, k141_80_234, k141_80_202, k141_16_478, k141_80_203, k141_16_165, k141_80_173, k141_16_514, k141_80_123